One subsystem of KBase model GCF_001190755.1, a genome-scale metabolic model of Campylobacter ureolyticus RIGS 9880: 3 reactions and 3 genes.
The model file names no subsystems; reactions are grouped by the subsystem or pathway that their identifiers have in BiGG, VMH, KEGG or MetaCyc, so a group may be only a fragment of its pathway.

reaction | equation | compartment | EC | gene rule | PMID
L-aspartate 1-carboxy-lyase (beta-alanine-forming) | L-Aspartate + H+ -> CO2 + beta-Alanine | cytosol | 4.1.1.11, 4.1.1.15 | CUREO_RS00695 | -
3-aminopropanal:NAD+ oxidoreductase | NADH + 2 H+ + beta-Alanine <-> H2O + NAD + 3-Aminopropanal | cytosol | 1.2.1.-, 1.2.1.19, 1.2.1.3 | CUREO_RS01275 | -
(R)-Pantoate:beta-alanine ligase (AMP-forming) | ATP + beta-Alanine + Pantoate -> PPi + AMP + 2 H+ + PAN | cytosol | 6.3.2.1 | CUREO_RS07015 | -

Genes: CUREO_RS00695, CUREO_RS01275, CUREO_RS07015

Subsystem: beta-Alanine metabolism